Cardiolipin Biosynthesis CL(i-12:0/i-17:0/a-13:0/i-19:0) (SMP0052709, PW053617)

Organism: Homo sapiens
Category: Disease

Description
Cardiolipin (CL) is an important component of the inner mitochondrial membrane where it constitutes about 20% of the total lipid composition. It is essential for the optimal function of numerous enzymes that are involved in mitochondrial energy metabolism. (Wikipedia) Cardiolipin biosynthesis occurs mainly in the mitochondria, but there also exists an alternative synthesis route for CDP-diacylglycerol that takes place in the endoplasmic reticulum. This second route may supplement this pathway. All membrane-localized enzymes are coloured dark green in the image. First, dihydroxyacetone phosphate (or glycerone phosphate) from glycolysis is used by the cytosolic enzyme glycerol-3-phosphate dehydrogenase [NAD(+)] to synthesize sn-glycerol 3-phosphate. Second, the mitochondrial outer membrane enzyme glycerol-3-phosphate acyltransferase esterifies an acyl-group to the sn-1 position of sn-glycerol 3-phosphate to form 1-acyl-sn-glycerol 3-phosphate (lysophosphatidic acid or LPA). Third, the enzyme 1-acyl-sn-glycerol-3-phosphate acyltransferase converts LPA into phosphatidic acid (PA or 1,2-diacyl-sn-glycerol 3-phosphate) by esterifying an acyl-group to the sn-2 position of the glycerol backbone. PA is then transferred to the inner mitochondrial membrane to continue cardiolipin synthesis. Fourth, magnesium-dependent phosphatidate cytidylyltransferase catalyzes the conversion of PA into CDP-diacylglycerol. Fifth, CDP-diacylglycerol--glycerol-3-phosphate 3-phosphatidyltransferase synthesizes phosphatidylglycerophosphate (PGP). Sixth, phosphatidylglycerophosphatase and protein-tyrosine phosphatase dephosphorylates PGP to form phosphatidylglycerol (PG). Last, cardiolipin synthase catalyzes the synthesis of cardiolipin by transferring a phosphatidyl group from a second CDP-diacylglycerol to PG. It requires a divalent metal cation cofactor. Newly synthesized cardiolipins undergo remodeling, a process carried out by the enzyme tafazzin. A mutated tafazzin gene disrupts this post-synthetic remodeling and causes Barth syndrome (BTHS), an X-linked human disease (PMID: 16973164). BTHS patients seem to lack acyl specificity and consequently, many potential cardiolipin species can exist (PMID: 16226238).

Reactions
1. NADH + Dihydroxyacetone phosphate + Hydrogen Ion => NAD + Glycerol 3-phosphate; enzyme: Glycerol-3-phosphate dehydrogenase [NAD(+)], cytoplasmic (GPD1)
2. Isododecanoyl-CoA + Glycerol 3-phosphate => Coenzyme A + LPA(i-12:0/0:0); enzyme: Glycerol-3-phosphate acyltransferase 1, mitochondrial (GPAM)
3. LPA(i-12:0/0:0) + Isoheptadecanoyl-CoA => Coenzyme A + PA(i-12:0/i-17:0); enzyme: 1-acyl-sn-glycerol-3-phosphate acyltransferase epsilon (AGPAT5)
4. Cytidine triphosphate + PA(i-12:0/i-17:0) => CDP-DG(i-12:0/i-17:0) + Pyrophosphate; enzyme: Phosphatidate cytidylyltransferase 2 (CDS2); EC 2.7.7.41
5. CDP-DG(i-12:0/i-17:0) + Glycerol 3-phosphate => Cytidine monophosphate + PGP(i-12:0/i-17:0); enzyme: CDP-diacylglycerol--glycerol-3-phosphate 3-phosphatidyltransferase, mitochondrial (PGS1); EC 2.7.8.5
6. PGP(i-12:0/i-17:0) + Water => PG(i-12:0/i-17:0) + Phosphate; enzyme: Phosphatidylglycerophosphatase and protein-tyrosine phosphatase 1 (PTPMT1)
7. CDP-DG(a-13:0/i-19:0) + PG(i-12:0/i-17:0) => Cytidine monophosphate + CL(i-12:0/i-17:0/a-13:0/i-19:0); enzyme: Cardiolipin synthase (CRLS1)

Linked pathways
Glycolysis via Dihydroxyacetone phosphate

Proteins
Phosphatidate cytidylyltransferase 2 (CDS2, O95674); Cardiolipin synthase (CRLS1, Q9UJA2); CDP-diacylglycerol--glycerol-3-phosphate 3-phosphatidyltransferase, mitochondrial (PGS1, Q32NB8); Glycerol-3-phosphate acyltransferase 1, mitochondrial (GPAM, Q9HCL2); Glycerol-3-phosphate dehydrogenase [NAD(+)], cytoplasmic (GPD1, P21695); Phosphatidylglycerophosphatase and protein-tyrosine phosphatase 1 (PTPMT1, Q8WUK0); 1-acyl-sn-glycerol-3-phosphate acyltransferase epsilon (AGPAT5, Q9NUQ2)

Metabolites
CDP-DG(a-13:0/i-19:0); CDP-DG(i-12:0/i-17:0); CL(i-12:0/i-17:0/a-13:0/i-19:0); Coenzyme A; Cytidine monophosphate; Cytidine triphosphate; Dihydroxyacetone phosphate; Glycerol 3-phosphate; Hydrogen Ion; Isododecanoyl-CoA; Isoheptadecanoyl-CoA; LPA(i-12:0/0:0); NAD; NADH; PA(i-12:0/i-17:0); PG(i-12:0/i-17:0); PGP(i-12:0/i-17:0); Phosphate; Pyrophosphate; Water

References
PMID 16678169, PMID 21173190, PMID 22409430, PMID 18238778, PMID 16460752, PMID 24549054, PMID 7772607, PMID 14702039, PMID 17974005